LPlantarum (Anna-cell/mimeco): adenine and adenosine salvage III
Organism: an organism or community that the file does not name
7 reactions and 3 genes.

1. AMP:diphosphate phospho-D-ribosyltransferase, EC 2.4.2.7
   PRPP + Adenine => PPi + H+ + AMP  (cytosol)
   Genes: WP_003640768.1 or WP_003642086.1

2. IMP:diphosphate phospho-D-ribosyltransferase, EC 2.4.2.8
   PRPP + HYXN => PPi + H+ + IMP  (cytosol)
   Genes: WP_003642086.1

3. GMP:diphosphate 5-phospho-alpha-D-ribosyltransferase, EC 2.4.2.7
   PRPP + Guanine => PPi + H+ + GMP  (cytosol)
   Genes: WP_003640768.1 or WP_003641335.1 or WP_003642086.1

4. XMP:pyrophosphate phosphoribosyltransferase, EC 2.4.2.22
   PRPP + XAN => PPi + H+ + XMP  (cytosol)
   Genes: WP_003641335.1 or WP_003642086.1

5. 6-thioinosine 5'-monophosphate:diphosphate phospho-D-ribosyltransferase, EC 2.4.2.8
   PRPP + Mercaptopurine <=> PPi + 6-Thioinosine 5'-monophosphate  (cytosol)
   Genes: WP_003642086.1

6. 6-methylthiopurine 5'-monophosphate ribonucleotide:diphosphate phospho-D-ribosyltransferase, EC 2.4.2.8
   PRPP + 6-Methylmercaptopurine => PPi + 6-Methylthioinosine-5'-monophosphate  (cytosol)
   Genes: WP_003642086.1

7. 6-thioguanosine monophosphate:diphosphate phospho-D-ribosyltransferase, EC 2.4.2.8
   PRPP + Thioguanine <=> PPi + 6-Thioguanosine monophosphate  (cytosol)
   Genes: WP_003642086.1

Genes: WP_003640768.1, WP_003642086.1, WP_003641335.1